One subsystem of Path2Models BMID000000141654, a genome-scale metabolic model of Bacteroides helcogenes (strain ATCC 35417 / DSM 20613 / JCM 6297 / P 36-108): 5 reactions and 6 genes.
The model assigns no subsystems; reactions are grouped by the KEGG pathway of their KEGG reaction, so a group may be only a fragment of its pathway. Arrows are two-way because the pipeline did not curate directions.

1. Digalactosyl-diacylglycerol galactohydrolase, EC 3.2.1.22
   3-[alpha-D-galactosyl-(1->6)-beta-D-galactosyl]-1,2-diacyl-sn-glycerol + H2O ⇌ D-galactopyranose + 1,2-diacyl-3-beta-D-galactosyl-sn-glycerol  (intracellular)
   Genes: Bache_2698

2. acyl-CoA:1-acyl-sn-glycerol-3-phosphate 2-O-acyltransferase, EC 2.3.1.51
   a 1,2-diacylglycerol-3-phosphate + CoA ⇌ 1-acyl-sn-glycerol 3-phosphate + acyl-CoA  (intracellular)
   Genes: Bache_2932 or MetaCyc_GHID_3006_MONOMER

3. acyl-CoA:sn-glycerol-3-phosphate 1-O-acyltransferase, EC 2.3.1.15
   CoA + 1-acyl-sn-glycerol 3-phosphate ⇌ acyl-CoA + sn-glycerol 3-phosphate(2-)  (intracellular)

4. ATP:1,2-diacylglycerol 3-phosphotransferase, EC 2.7.1.107
   H(+) + a 1,2-diacylglycerol-3-phosphate + ADP ⇌ ATP + 1,2-diacyl-sn-glycerol  (intracellular)
   Genes: Bache_2187 or MetaCyc_GHID_1533_MONOMER or MetaCyc_GHID_2377_MONOMER

5. 1,2-diacyl-sn-glycerol 3-phosphate phosphohydrolase, EC 3.1.3.4, 3.1.3.81
   1,2-diacyl-sn-glycerol + phosphate ⇌ a 1,2-diacylglycerol-3-phosphate + H2O  (intracellular)
   Genes: Bache_2187

Subsystem: Glycerolipid metabolism